SRR22360836_bin.7 (ParkinsonLab/Chicken_microbiome): L-lysine biosynthesis I
Organism: an organism or community that the file does not name
3 reactions and 2 genes.

- LL-2,6-Diaminopimelate <=> meso-2,6-Diaminopimelate in the cytosol. LL-2,6-Diaminoheptanedioate 2-epimerase (EC 5.1.1.7), encoded by k141_99381_1877_1047. KEGG R02735; MetaNetX MNXR97143.
- H+ + NADH + (2S,4S)-4-Hydroxy-2,3,4,5-tetrahydrodipicolinate => H2O + NAD + tetrahydrodipicolinate in the cytosol. 2,3,4,5-Tetrahydrodipicolinate:NAD+ oxidoreductase (EC 1.17.1.8, 1.3.1.26), encoded by k141_57401_6665_7642.
- H+ + NADPH + (2S,4S)-4-Hydroxy-2,3,4,5-tetrahydrodipicolinate => H2O + NADP + tetrahydrodipicolinate in the cytosol. 2,3,4,5-Tetrahydrodipicolinate:NADP+ oxidoreductase (EC 1.17.1.8, 1.3.1.26), encoded by k141_57401_6665_7642.